One subsystem of Genome-scale model of Yarrowia lipolytica W29 (yhong075-sketch/iyali26_gem), a genome-scale metabolic model of Yarrowia lipolytica: 3 reactions.

1. Succinyl-CoA transport
   succinyl-CoA [mitochondria] ⇌ Succinyl-CoA [cytoplasm] + 5 H+_p+1 [cytoplasm]

2. 3-Methylbutanoyl-CoA transport
   3-methylbutanoyl-CoA [mitochondria] ⇌ 3-Methylbutanoyl-CoA [cytoplasm] + 4 H+_p+1 [cytoplasm]

3. 3-Methylcrotonyl-CoA transport
   3-methylcrotonyl-CoA [mitochondria] ⇌ 3-Methylcrotonyl-CoA [cytoplasm]

Subsystem: Transport,